Ustilago Maydis Genome-Scale Metabolic Model (iAMB-RWTH-Aachen/Ustilago_maydis-GEM): cholesterol biosynthesis II (via 24,25-dihydrolanosterol)
Organism: Mycosarcoma maydis
24 reactions and 4 genes.

reaction | equation | compartment | EC | gene rule | PMID
RXN66-10: lanosterol delta24-reductase | H+ + lanosterol + NADPH -> 24,25-dihydrolanosterol + NADP+ | cytoplasm | 1.3.1.72 | - | -
RXN66-11 | H+ + 24,25-dihydrolanosterol + oxygen + NADPH -> 4,4-dimethyl-14alpha-hydroxymethyl-5alpha-cholesta-8-en-3beta-ol + H2O + NADP+ | cytoplasm | - | um03662 | -
RXN66-12 | H+ + 4,4-dimethyl-14alpha-hydroxymethyl-5alpha-cholesta-8-en-3beta-ol + oxygen + NADPH -> 4,4-dimethyl-14alpha-formyl-5alpha-cholesta-8-en-3beta-ol + 2 H2O + NADP+ | cytoplasm | - | um03662 | -
RXN66-13 | 4,4-dimethyl-14alpha-formyl-5alpha-cholesta-8-en-3beta-ol + oxygen + NADPH -> 4,4-dimethyl-5-alpha-cholesta-8,14-dien-3-beta-ol + formate + H2O + NADP+ | cytoplasm | - | um03662 | -
RXN66-14 | H+ + 4,4-dimethyl-5-alpha-cholesta-8,14-dien-3-beta-ol + NADPH -> 4,4-dimethyl-5alpha-cholesta-8-en-3-beta-ol + NADP+ | cytoplasm | 1.3.1.70 | - | -
RXN66-15-CPD-8610/NADPH/OXYGEN-MOLECULE/PROTON//CPD-8611/NADP/WATER.59. | 4,4-dimethyl-5alpha-cholesta-8-en-3-beta-ol + NADPH + oxygen + H+ -> 4alpha-hydroxymethyl-4beta-methyl-5alpha-cholesta-8-en-3beta-ol + NADP+ + H2O | cytoplasm | - | (um01406) or (um05880) | -
RXN66-16-CPD-8611/NADPH/OXYGEN-MOLECULE/PROTON//CPD-8612/NADP/WATER.59. | 4alpha-hydroxymethyl-4beta-methyl-5alpha-cholesta-8-en-3beta-ol + NADPH + oxygen + H+ -> 4alpha-formyl-4beta-methyl-5alpha-cholesta-8-en-3beta-ol + NADP+ + 2 H2O | cytoplasm | - | (um01406) or (um05880) | -
RXN66-17-CPD-8612/NADPH/OXYGEN-MOLECULE//CPD-8613/NADP/WATER.52. | 4alpha-formyl-4beta-methyl-5alpha-cholesta-8-en-3beta-ol + NADPH + oxygen -> 4alpha-carboxy-4beta-methyl-5alpha-cholesta-8-en-3beta-ol + NADP+ + H2O | cytoplasm | - | (um01406) or (um05880) | -
RXN66-18-CPD-8613/NADP//CPD-8614/NADPH/CARBON-DIOXIDE.45. | 4alpha-carboxy-4beta-methyl-5alpha-cholesta-8-en-3beta-ol + NADP+ -> 4alpha-methyl-5alpha-cholesta-8-en-3-one + NADPH + CO2 | cytoplasm | 1.1.1.170 | um04127 | -
RXN66-19 | 4alpha-methyl-5alpha-cholesta-8-en-3-one + NADPH + H+ -> 4alpha-methyl-cholesta-8-enol + NADP+ | cytoplasm | 1.1.1.270 | - | -
RXN66-20-CPD-4184/NADPH/OXYGEN-MOLECULE/PROTON//CPD-8617/NADP/WATER.59. | 4alpha-methyl-cholesta-8-enol + NADPH + oxygen + H+ -> 4alpha-hydroxymethyl-5alpha-cholesta-8-en-3beta-ol + NADP+ + H2O | cytoplasm | - | (um01406) or (um05880) | -
RXN66-21-CPD-8617/NADPH/OXYGEN-MOLECULE/PROTON//CPD-8618/NADP/WATER.59. | 4alpha-hydroxymethyl-5alpha-cholesta-8-en-3beta-ol + NADPH + oxygen + H+ -> 4alpha-formyl-5alpha-cholesta-8-en-3beta-ol + NADP+ + 2 H2O | cytoplasm | - | (um01406) or (um05880) | -
RXN66-22-CPD-8618/NADPH/OXYGEN-MOLECULE//CPD-8619/NADP/WATER.52. | 4alpha-formyl-5alpha-cholesta-8-en-3beta-ol + NADPH + oxygen -> 4alpha-carboxy-5alpha-cholesta-8-en-3beta-ol + NADP+ + H2O | cytoplasm | - | (um01406) or (um05880) | -
RXN66-23-CPD-8619/NADP//CPD-8620/CARBON-DIOXIDE/NADPH.45. | 4alpha-carboxy-5alpha-cholesta-8-en-3beta-ol + NADP+ -> 5alpha-cholesta-8-en-3-one + CO2 + NADPH | cytoplasm | 1.1.1.170 | um04127 | -
RXN66-24 | H+ + 5alpha-cholesta-8-en-3-one + NADPH -> zymostenol + NADP+ | cytoplasm | 1.1.1.270 | - | -
RXN66-25: 5alpha-Cholest-7-en-3beta-ol delta7-delta8-isomerase | zymostenol -> lathosterol | cytoplasm | 5.3.3.5 | - | -
RXN66-23-CPD-8619/NAD//CPD-8620/CARBON-DIOXIDE/NADH.43. | 4alpha-carboxy-5alpha-cholesta-8-en-3beta-ol + NAD+ -> 5alpha-cholesta-8-en-3-one + CO2 + NADH | cytoplasm | 1.1.1.170 | um04127 | -
RXN66-22-CPD-8618/NADH/OXYGEN-MOLECULE//CPD-8619/NAD/WATER.50. | 4alpha-formyl-5alpha-cholesta-8-en-3beta-ol + NADH + oxygen -> 4alpha-carboxy-5alpha-cholesta-8-en-3beta-ol + NAD+ + H2O | cytoplasm | - | (um01406) or (um05880) | -
RXN66-21-CPD-8617/NADH/OXYGEN-MOLECULE/PROTON//CPD-8618/NAD/WATER.57. | 4alpha-hydroxymethyl-5alpha-cholesta-8-en-3beta-ol + NADH + oxygen + H+ -> 4alpha-formyl-5alpha-cholesta-8-en-3beta-ol + NAD+ + 2 H2O | cytoplasm | - | (um01406) or (um05880) | -
RXN66-20-CPD-4184/NADH/OXYGEN-MOLECULE/PROTON//CPD-8617/NAD/WATER.57. | 4alpha-methyl-cholesta-8-enol + NADH + oxygen + H+ -> 4alpha-hydroxymethyl-5alpha-cholesta-8-en-3beta-ol + NAD+ + H2O | cytoplasm | - | (um01406) or (um05880) | -
RXN66-18-CPD-8613/NAD//CPD-8614/NADH/CARBON-DIOXIDE.43. | 4alpha-carboxy-4beta-methyl-5alpha-cholesta-8-en-3beta-ol + NAD+ -> 4alpha-methyl-5alpha-cholesta-8-en-3-one + NADH + CO2 | cytoplasm | 1.1.1.170 | um04127 | -
RXN66-17-CPD-8612/NADH/OXYGEN-MOLECULE//CPD-8613/NAD/WATER.50. | 4alpha-formyl-4beta-methyl-5alpha-cholesta-8-en-3beta-ol + NADH + oxygen -> 4alpha-carboxy-4beta-methyl-5alpha-cholesta-8-en-3beta-ol + NAD+ + H2O | cytoplasm | - | (um01406) or (um05880) | -
RXN66-16-CPD-8611/NADH/OXYGEN-MOLECULE/PROTON//CPD-8612/NAD/WATER.57. | 4alpha-hydroxymethyl-4beta-methyl-5alpha-cholesta-8-en-3beta-ol + NADH + oxygen + H+ -> 4alpha-formyl-4beta-methyl-5alpha-cholesta-8-en-3beta-ol + NAD+ + 2 H2O | cytoplasm | - | (um01406) or (um05880) | -
RXN66-15-CPD-8610/NADH/OXYGEN-MOLECULE/PROTON//CPD-8611/NAD/WATER.57. | 4,4-dimethyl-5alpha-cholesta-8-en-3-beta-ol + NADH + oxygen + H+ -> 4alpha-hydroxymethyl-4beta-methyl-5alpha-cholesta-8-en-3beta-ol + NAD+ + H2O | cytoplasm | - | (um01406) or (um05880) | -